Galactose metabolism in Alistipes onderdonkii WAL 8169 = DSM 19147
Subsystem of . (ModelSEED/MicrobiomeNotebooks), a genome-scale metabolic model of Alistipes onderdonkii WAL 8169 = DSM 19147. It holds 17 reactions and 18 genes.
The model file names no subsystems; reactions are grouped by the subsystem or pathway that their identifiers have in BiGG, VMH, KEGG or MetaCyc, so a group may be only a fragment of its pathway.

- UTP + D-Tagatose 6-phosphate → UDP + H+ + D-Tagatose 1,6-biphosphate in the cytosol. UTP:D-Tagatose 6-phosphate 1-phosphotransferase (EC 2.7.1.11), encoded by EMIPPF_02950 or EMIPPF_13160.
- ATP + D-Tagatose 6-phosphate ⇌ ADP + H+ + D-Tagatose 1,6-biphosphate in the cytosol. ATP:D-tagatose-6-phosphate 1-phosphotransferase (EC 2.7.1.11, 2.7.1.144, 2.7.1.56), encoded by EMIPPF_02950 or EMIPPF_13160.
- ITP + D-Tagatose 6-phosphate ⇌ H+ + IDP + D-Tagatose 1,6-biphosphate in the cytosol. ITP:D-Tagatose 6-phosphate 1-phosphotransferase (EC 2.7.1.11), encoded by EMIPPF_02950 or EMIPPF_13160.
- H2O + Galactinol ⇌ Galactose + L-Inositol in the cytosol. 3-O-alpha-D-Galactosyl-1D-myo-inositol galactohydrolase (EC 3.2.1.22), encoded by EMIPPF_05975 or EMIPPF_15735.
- H2O + Epimelibiose ⇌ Galactose + D-Mannose in the cytosol. Epimelibiose galactohydrolase (EC 3.2.1.22), encoded by EMIPPF_05975 or EMIPPF_15735.
- H2O + Melibiose ⇌ D-Glucose + Galactose in the cytosol. melibiose galactohydrolase (EC 3.2.1.22), encoded by EMIPPF_05975 or EMIPPF_15735.
- H2O + Galactosylglycerol ⇌ Glycerol + Galactose in the cytosol. Galactosylglycerol galactohydrolase (EC 3.2.1.22), encoded by EMIPPF_05975 or EMIPPF_15735.
- ATP + Galactose → ADP + H+ + D-Galactose 1-phosphate in the cytosol. ATP:D-galactose 1-phosphotransferase (EC 2.7.1.6), encoded by EMIPPF_01325.
- ATP + alpha-D-Galactose ⇌ ADP + H+ + D-Galactose 1-phosphate in the cytosol. ATP:D-galactose 1-phosphotransferase (EC 2.7.1.6), encoded by EMIPPF_01325.
- H2O + Melibiitol ⇌ Galactose + Sorbitol in the cytosol. Melibiitol galactohydrolase (EC 3.2.1.22), encoded by EMIPPF_05975 or EMIPPF_15735.
- Galactose ⇌ alpha-D-Galactose in the cytosol. D-galactose 1-epimerase, encoded by EMIPPF_06260 or EMIPPF_11840 or EMIPPF_11955 or EMIPPF_15070.
- H2O + LACT ⇌ Galactose + ALPHA-D-GLUCOSE in the cytosol. Lactose galactohydrolase (EC 3.2.1.108, 3.2.1.23), encoded by EMIPPF_01245 or EMIPPF_02255 or EMIPPF_06410 or EMIPPF_06415 or EMIPPF_07265 or EMIPPF_07990 or EMIPPF_10415.
- CTP + D-Tagatose 6-phosphate → H+ + CDP + D-Tagatose 1,6-biphosphate in the cytosol. CTP:D-Tagatose 6-phosphate 1-phosphotransferase (EC 2.7.1.11), encoded by EMIPPF_02950 or EMIPPF_13160.
- UDP-glucose ⇌ UDP-galactose in the cytosol. UDPglucose 4-epimerase (EC 5.1.3.2), encoded by EMIPPF_06970 or EMIPPF_08470.
- H2O + Stachyose → Galactose + Melitose in the cytosol. a-galactosidase (stachyose) (EC 3.2.1.22), encoded by EMIPPF_05975 or EMIPPF_15735.
- H2O + Melitose → Sucrose + Galactose in the cytosol. Raffinose galactohydrolase (EC 3.2.1.22), encoded by EMIPPF_05975 or EMIPPF_15735.
- H2O + Manninotriose → Galactose + Melibiose in the cytosol. rxn03838 (EC 3.2.1.22), encoded by EMIPPF_05975 or EMIPPF_15735.